Glycine, serine and threonine metabolism in an organism or community that the file does not name
Subsystem of iCyc792 (Fxe/biomodels), a genome-scale metabolic model of an organism or community that the file does not name. It holds 15 reactions and 16 genes.
The model file names no subsystems; reactions are grouped by the subsystem or pathway that their identifiers have in BiGG, VMH, KEGG or MetaCyc, so a group may be only a fragment of its pathway.

reaction | equation | compartment | EC | gene rule | PMID
ATP:L-aspartate 4-phosphotransferase | L-Aspartate + ATP <=> ADP + 4-Phospho-L-aspartate | cytosol | 2.7.2.4 | PCC7424_3243 | -
L-Aspartate-4-semialdehyde:NADP+ oxidoreductase (phosphorylating) | Phosphate + NADP + L-Aspartate4-semialdehyde <=> H+ + 4-Phospho-L-aspartate + NADPH | cytosol | 1.2.1.11 | PCC7424_0757 | -
ATP:L-homoserine O-phosphotransferase | ATP + L-Homoserine => H+ + ADP + O-Phospho-L-homoserine | cytosol | 2.7.1.39 | PCC7424_1080 | -
O-Phospho-L-homoserine phospho-lyase (adding water) | H2O + O-Phospho-L-homoserine => H+ + Phosphate + L-Threonine | cytosol | 4.2.3.1 | (PCC7424_2502) or (PCC7424_0595) | -
L-threonine ammonia-lyase | L-Threonine => NH3 + 2-Oxobutyrate | cytosol | 4.3.1.19 | PCC7424_0305 | -
L-Homoserine:NADP+ oxidoreductase | NADP + L-Homoserine <=> H+ + L-Aspartate4-semialdehyde + NADPH | cytosol | 1.1.1.3 | PCC7424_0286 | -
rxn12191 | H+ + NADPH + Betaine aldehyde => NADP + Choline | cytosol | 1.1.1.1 | (PCC7424_3674) and (PCC7424_5216) | -
ATP:(R)-glycerate 3-phosphotransferase | ATP + Glycerate => ADP + 3-Phosphoglycerate | cytosol | 2.7.1.31 | PCC7424_0354 | -
3-Phospho-D-glycerate:NAD+ 2-oxidoreductase | NAD + 3-Phosphoglycerate <=> NADH + H+ + 3-Phosphonooxypyruvate | cytosol | 1.1.1.95 | PCC7424_4778 | -
L-Serine:pyruvate aminotransferase | Pyruvate + L-Serine => L-Alanine + Hydroxypyruvate | cytosol | 2.6.1.51 | PCC7424_5094 | -
5,10-Methylenetetrahydrofolate:glycine hydroxymethyltransferase | H2O + 5-10-Methylenetetrahydrofolate + Glycine <=> Tetrahydrofolate + L-Serine | cytosol | 2.1.2.1 | PCC7424_4802 | -
L-Serine:glyoxylate aminotransferase | L-Serine + Glyoxalate => Glycine + Hydroxypyruvate | cytosol | 2.6.1.45 | PCC7424_3803 | -
Aminoacetic acid:oxygen oxidoreductase (deaminating) | H2O + O2 + Glycine => NH3 + H2O2 + Glyoxalate | cytosol | 1.4.3.19 | PCC7424_1568 | -
Succinyl-CoA:glycine C-succinyl-transferase(decarboxylating) | Acetyl-CoA + Glycine <=> CoA + L-2-Amino-acetoacetate | cytosol | 2.3.1.29 | PCC7424_2980 | -
L-serine ammonia-lyase | L-Serine <=> NH3 + Pyruvate | cytosol | 4.3.1.19 | PCC7424_0305 | -

Genes: PCC7424_3243, PCC7424_0757, PCC7424_5094, PCC7424_4802, PCC7424_2502, PCC7424_0595, PCC7424_4778, PCC7424_1080, PCC7424_0286, PCC7424_3674, PCC7424_5216, PCC7424_0354, PCC7424_1568, PCC7424_2980, PCC7424_3803, PCC7424_0305